One subsystem of Lactobacillus acetotolerans DSM 20749 = JCM 3825 (Tjmoutinho/Lactobacillus), a genome-scale metabolic model of Lactobacillus acetotolerans DSM 20749 = JCM 3825: 3 reactions and 2 genes.
The model file names no subsystems; reactions are grouped by the subsystem or pathway that their identifiers have in BiGG, VMH, KEGG or MetaCyc, so a group may be only a fragment of its pathway.

1. Glycolate:NADP+ oxidoreductase, EC 1.1.1.26, 1.1.1.79
   NADP + Glycolate <=> NADPH + Glyoxalate + H+  (cytosol)
   Genes: 1423714_._4_._peg_._1187 and 1423714_._4_._peg_._1187

2. Glycolate:NAD+ oxidoreductase, EC 1.1.1.26, 1.1.1.29, 1.1.99.14
   NAD + Glycolate <=> NADH + Glyoxalate + H+  (cytosol)
   Genes: (1423714_._4_._peg_._1187 and 1423714_._4_._peg_._1187) or 1423714_._4_._peg_._1187

3. hydroxypyruvate carboxy-lyase (glycolaldehyde-forming), EC 4.1.1.40
   H+ + Hydroxypyruvate <=> CO2 + Glycolaldehyde  (cytosol)
   Genes: 1423714_._4_._peg_._462

Genes: 1423714_._4_._peg_._1187, 1423714_._4_._peg_._462

Subsystem: Glyoxylate and dicarboxylate metabolism